A KEGG organism pathway
Organism: Shewanella putrefaciens 200 (Prokaryotes > Bacteria > other Gammaproteobacteria > Shewanella)
Genes are placed on KEGG's reference pathway by orthology. The organism may not use every step.

Reactions:
- sn-Glycerol 3-phosphate => 1-Acyl-sn-glycerol 3-phosphate. sn-Glycerol 3-phosphate + Acyl-CoA <=> 1-Acyl-sn-glycerol 3-phosphate + CoA (R00851, EC 2.3.1.15). Catalysed by glycerol-3-phosphate O-acyltransferase: Sput200_0145.
- 1-Acyl-sn-glycerol 3-phosphate => Phosphatidate. Phosphatidate + CoA <=> 1-Acyl-sn-glycerol 3-phosphate + Acyl-CoA (R02241, EC 2.3.1.51). Catalysed by 1-acyl-sn-glycerol-3-phosphate acyltransferase: Sput200_3435.
- Glycerol => sn-Glycerol 3-phosphate. ATP + Glycerol <=> ADP + sn-Glycerol 3-phosphate (R00847, EC 2.7.1.30). Catalysed by glycerol kinase: Sput200_0344.
- Acyl phosphate + sn-Glycerol 3-phosphate => 1-Acyl-sn-glycerol 3-phosphate. Acyl phosphate + sn-Glycerol 3-phosphate <=> 1-Acyl-sn-glycerol 3-phosphate + Orthophosphate (R12241, EC 2.3.1.275). Catalysed by acyl phosphate:glycerol-3-phosphate acyltransferase: Sput200_1114.
- 1,2-Diacyl-sn-glycerol => Phosphatidate. ATP + 1,2-Diacyl-sn-glycerol <=> ADP + Phosphatidate (R02240, EC 2.7.1.107). Catalysed by diacylglycerol kinase (ATP): Sput200_1774.
- Glycerol <=> Glycerone. Glycerol + NAD+ <=> Glycerone + NADH + H+ (R01034, EC 1.1.1.6). Catalysed by glycerol dehydrogenase: Sput200_3051, Sput200_3826.
- D-Glycerate => 2-Phospho-D-glycerate. D-Glycerate + ATP <=> 2-Phospho-D-glycerate + ADP (R08572, EC 2.7.1.165). Catalysed by glycerate 2-kinase: Sput200_1480.
- Acyl-[acyl-carrier protein] => Acyl phosphate. Acyl-[acyl-carrier protein] + Orthophosphate <=> Acyl phosphate + Acyl-carrier protein (R12240, EC 2.3.1.274). Catalysed by phosphate acyltransferase: Sput200_1596.

This pathway is Glycerolipid metabolism - Shewanella putrefaciens 200.
KEGG pathway shp00561
Class: Metabolism > Lipid metabolism
